One subsystem of AGORA2 Escherichia coli TW10246, a genome-scale metabolic model of Escherichia coli TW10246, version 2.01: 20 reactions and 13 genes.

reaction | equation | compartment | EC | gene rule | PMID
adenosylcobinamide-phosphate synthase | adenosyl-cobyric acid + 1-Aminopropan-2-ol + ATP → Adenosyl cobinamide + ADP + H+ + phosphate | cytosol | 6.3.1.10 | 1005517.3.1724.peg | -
Adenosyl cobinamide kinase | Adenosyl cobinamide + ATP → Adenosyl cobinamide phosphate + ADP + H+ | cytosol | 2.7.1.156 | ECTW10246_RS11090 | -
Adenosyl cobinamide phosphate guanyltransferase | Adenosyl cobinamide phosphate + GTP + H+ → Adenosine-GDP-cobinamide + Diphosphate | cytosol | 2.7.1.156 | 1005517.3.3045_35.peg | -
Adenosylcobalamin 5-phosphate synthase | Adenosine-GDP-cobinamide + N1-(alpha-D-ribosyl)-5,6-dimethylbenzimidazole → Adenosylcobalamin + GMP + H+ | cytosol | 3.1.3.73 | 1005517.3.3044_37.peg | -
cob(I)alamin adenosyltransferase | ATP + Cob(I)alamin + H+ ⇌ Adenosylcobalamin + triphosphate(5-) | cytosol | 2.5.1.17 | - | -
Cobinamide adenyltransferase | ATP + Cobinamide + H+ ⇌ Adenosyl cobinamide + triphosphate(5-) | cytosol | 2.5.1.17 | ECTW10246_RS19885 or ECTW10246_RS15605 | -
Adenosyl cobinamide kinase (GTP) | Adenosyl cobinamide + GTP → Adenosyl cobinamide phosphate + GDP + H+ | cytosol | 2.7.1.156 | ECTW10246_RS11090 | -
adenosylcobinamide-phosphate synthase | adenosyl-cobyric acid + D-1-Aminopropan-2-ol O-phosphate + ATP → Adenosyl cobinamide phosphate + ADP + H+ + phosphate | cytosol | 6.3.1.10 | 1005517.3.1724.peg | -
precorrin-4 C11-methyltransferase | S-Adenosyl-L-methionine + cobalt-precorrin 4 → S-Adenosyl-L-homocysteine + cobalt-precorrin 5 + H+ | cytosol | 2.1.1.133 | - | -
S adenosyl L methionine precorrin 1 C methyltransferase | S-Adenosyl-L-methionine + Precorrin 1 ⇌ S-Adenosyl-L-homocysteine + dihydrosirohydrochlorin | cytosol | - | ECTW10246_RS03535 | -
S adenosyl L methionine uroporphyrinogen III C methyltransferase | S-Adenosyl-L-methionine + Uroporphyrinogen III ⇌ S-Adenosyl-L-homocysteine + H+ + Precorrin 1 | cytosol | - | ECTW10246_RS03535 | -
sirohydrochlorin dehydrogenase (NAD) | dihydrosirohydrochlorin + NAD+ → H+ + NADH + sirohydrochlorin | cytosol | 1.3.1.76, 2.1.1.107 | 1005517.3.4677_1.peg or 1005517.3.4677_1.peg | -
sirohydrochlorin ferrochelatase | Fe2+ + sirohydrochlorin → 3 H+ + Siroheme | cytosol | 2.1.1.107, 1.3.1.76, 4.99.1.4 | ECTW10246_RS03535 | -
precorrin-5 C1-methyltransferase | S-Adenosyl-L-methionine + cobalt-precorrin 5 + H2O → Acetaldehyde + S-Adenosyl-L-homocysteine + cobalt-precorrin 6 + H+ | cytosol | 2.1.1.- | - | -
Oxygen Independent coproporphyrinogen-III oxidase | 2 S-Adenosyl-L-methionine + Coproporphyrinogen III → 2 CO2 + 2 5-Deoxyadenosine + 2 L-methionine + Protoporphyrinogen IX | cytosol | 1.3.99.22 | ECTW10246_RS00995 | -
protoporphyrinogen oxidase (anaerobic) | 3 Fumarate + Protoporphyrinogen IX → Protoporphyrin + 3 Succinate | cytosol | 1.3.3.4 | ECTW10246_RS24810 | -
cob(II)yrinic acid a,c-diamide reductase | 2 Cob(II)yrinate a,c diamide + NADH → 2 Cob(I)yrinate a,c diamide + H+ + NAD+ | cytosol | 1.16.8.1 | - | -
cob(I)yrinic acid a,c-diamide adenosyltransferase | ATP + Cob(I)yrinate a,c diamide + H+ → Adenosyl cobyrinate diamide + triphosphate(5-) | cytosol | 2.5.1.17 | 1005517.3.1083_31.peg or 1005517.3.2035_31.peg | -
L threonine kinase | ATP + L-threonine → ADP + H+ + L-Threonine O-3-phosphate | cytosol | 2.7.1.177 | - | -
alpha-ribazole 5-phosphate phosphatase | N1-(5-Phospho-alpha-D-ribosyl)-5,6-dimethylbenzimidazole + H2O → phosphate + N1-(alpha-D-ribosyl)-5,6-dimethylbenzimidazole | cytosol | 3.1.3.- | ECTW10246_RS14355 | -

Subsystem: Vitamin B12 metabolism